One subsystem of filtered-Reactions.tbl (DriesClose/Validation-PaRMMoSaHN), a genome-scale metabolic model of an organism or community that the file does not name: 5 reactions and 3 genes.

reaction | equation | compartment | EC | gene rule | PMID
5,10-methylenetetrahydrofolate:NADP+ oxidoreductase | NADP + 5-10-Methylenetetrahydrofolate <=> NADPH + 5-10-Methenyltetrahydrofolate | cytosol | 1.5.1.5 | MAHDIM_05015 | -
5,10-Methenyltetrahydrofolate 5-hydrolase(decyclizing) | H2O + 5-10-Methenyltetrahydrofolate <=> H+ + 10-Formyltetrahydrofolate | cytosol | 3.5.4.9 | MAHDIM_05015 | -
Formate:tetrahydrofolate ligase (ADP-forming) | ATP + Formate + Tetrahydrofolate => Phosphate + ADP + 10-Formyltetrahydrofolate | cytosol | 6.3.4.3 | MAHDIM_05765 | -
5,10-Methylenetetrahydrofolate:glycine hydroxymethyltransferase | H2O + Glycine + 5-10-Methylenetetrahydrofolate <=> L-Serine + Tetrahydrofolate | cytosol | 2.1.2.1 | MAHDIM_03505 | -
5,10-methylenetetrahydromethanopterin:glycine hydroxymethyltransferase | L-Serine + H4MPT => H2O + Glycine + 5,10-Methylenetetrahydromethanopterin | cytosol | 2.1.2.1 | MAHDIM_03505 | - Closed in the default model.

Subsystem: folate transformations I